Pathway: Folate biosynthesis - Microbacterium sp. BH-3-3-3
KEGG pathway mih00790
Organism: Microbacterium sp. BH-3-3-3 (Prokaryotes > Bacteria > Actinomycetota > Microbacterium)
Genes are placed on KEGG's reference pathway by orthology. The organism may not use every step.
Class: Metabolism > Metabolism of cofactors and vitamins

Tetrahydrofolate biosynthesis, GTP => THF (module M00126, partly present):
Step 1: GTP => Formamidopyrimidine nucleoside triphosphate. GTP + H2O <=> Formamidopyrimidine nucleoside triphosphate (R00428, EC 3.5.4.16). Catalysed by GTP cyclohydrolase IA: BJP65_05045, BJP65_07100.
Step 2: Formamidopyrimidine nucleoside triphosphate => 2,5-Diaminopyrimidine nucleoside triphosphate. Formamidopyrimidine nucleoside triphosphate + H2O <=> 2,5-Diaminopyrimidine nucleoside triphosphate + Formate (R05046, EC 3.5.4.16). Catalysed by GTP cyclohydrolase IA: BJP65_05045, BJP65_07100.
Step 3: 2,5-Diaminopyrimidine nucleoside triphosphate <=> 2,5-Diamino-6-(5'-triphosphoryl-3',4'-trihydroxy-2'-oxopentyl)-amino-4-oxopyrimidine (R05048, EC 3.5.4.16). Catalysed by GTP cyclohydrolase IA: BJP65_05045, BJP65_07100.
Step 4: 2,5-Diamino-6-(5'-triphosphoryl-3',4'-trihydroxy-2'-oxopentyl)-amino-4-oxopyrimidine => 7,8-Dihydroneopterin 3'-triphosphate. 7,8-Dihydroneopterin 3'-triphosphate + H2O <=> 2,5-Diamino-6-(5'-triphosphoryl-3',4'-trihydroxy-2'-oxopentyl)-amino-4-oxopyrimidine (R04639, EC 3.5.4.16). Catalysed by GTP cyclohydrolase IA: BJP65_05045, BJP65_07100.
Step 5: 7,8-Dihydroneopterin 3'-triphosphate => Dihydroneopterin phosphate. Reaction R04638. No gene is listed for this step.
Step 6: Dihydroneopterin phosphate => 7,8-Dihydroneopterin. Reaction R04621. No gene is listed for this step.
  Alternative to steps 5-6: 7,8-Dihydroneopterin 3'-triphosphate => 7,8-Dihydroneopterin. 7,8-Dihydroneopterin 3'-triphosphate + 3 H2O <=> 7,8-Dihydroneopterin + 3 Orthophosphate (R04620, EC 3.1.3.1). Catalysed by alkaline phosphatase: BJP65_01090.
Step 7: 7,8-Dihydroneopterin => 6-(Hydroxymethyl)-7,8-dihydropterin. 7,8-Dihydroneopterin <=> Glycolaldehyde + 6-(Hydroxymethyl)-7,8-dihydropterin (R03504, EC 4.1.2.25). Catalysed by 7,8-dihydroneopterin aldolase/epimerase/oxygenase: BJP65_07090.
Step 8: 6-(Hydroxymethyl)-7,8-dihydropterin => 6-Hydroxymethyl-7,8-dihydropterin diphosphate. ATP + 6-(Hydroxymethyl)-7,8-dihydropterin <=> AMP + 6-Hydroxymethyl-7,8-dihydropterin diphosphate (R03503, EC 2.7.6.3). Catalysed by 2-amino-4-hydroxy-6-hydroxymethyldihydropteridine diphosphokinase: BJP65_07085.
Step 9: From the product of step 7: 6-(Hydroxymethyl)-7,8-dihydropterin => Dihydropteroate. Reaction R03066. No gene is listed for this step.
Step 10: From the product of step 8: 6-Hydroxymethyl-7,8-dihydropterin diphosphate => Dihydropteroate. Reaction R03067. No gene is listed for this step.
Step 11: Dihydropteroate => Dihydrofolate. ATP + Dihydropteroate + L-Glutamate <=> ADP + Orthophosphate + Dihydrofolate (R02237, EC 6.3.2.12, 6.3.2.17). Catalysed by dihydrofolate synthase / folylpolyglutamate synthase: BJP65_00610.
Step 12: Dihydrofolate <=> Tetrahydrofolate. Tetrahydrofolate + NAD+ <=> Dihydrofolate + NADH + H+ (R00936, EC 1.5.1.3). Catalysed by dihydrofolate reductase: BJP65_03540. Alternatively: Tetrahydrofolate + NADP+ <=> Dihydrofolate + NADPH + H+ (R00939, EC 1.5.1.3). Catalysed by dihydrofolate reductase: BJP65_03540.

Molybdenum cofactor biosynthesis, GTP => molybdenum cofactor (module M00880, partly present):
Step 1: GTP => (8S)-3',8-Cyclo-7,8-dihydroguanosine 5'-triphosphate. GTP + S-Adenosyl-L-methionine + Reduced acceptor <=> (8S)-3',8-Cyclo-7,8-dihydroguanosine 5'-triphosphate + 5'-Deoxyadenosine + L-Methionine + Acceptor (R09394, EC 4.1.99.22). Catalysed by GTP 3',8-cyclase: BJP65_13090.
Step 2: (8S)-3',8-Cyclo-7,8-dihydroguanosine 5'-triphosphate => Precursor Z. (8S)-3',8-Cyclo-7,8-dihydroguanosine 5'-triphosphate + H2O <=> Precursor Z + Diphosphate (R11372, EC 4.6.1.17). Catalysed by cyclic pyranopterin monophosphate synthase: BJP65_13075.
Step 3: Precursor Z => Molybdopterin. Precursor Z + 2 Thiocarboxy-[sulfur-carrier protein] <=> Molybdopterin + 2 Sulfur-carrier protein (R09395, EC 2.8.1.12). Catalysed by molybdopterin synthase catalytic subunit: BJP65_13055.
Step 4: Molybdopterin => Adenylated molybdopterin. Reaction R09726. No gene is listed for this step.
Step 5: Adenylated molybdopterin => Molybdoenzyme molybdenum cofactor. Adenylated molybdopterin + Molybdate <=> Molybdoenzyme molybdenum cofactor + AMP + H2O (R09735, EC 2.10.1.1). Catalysed by molybdopterin molybdotransferase: BJP65_08325, BJP65_13080.

Further reactions:
  GTP => 2,5-Diamino-6-(5-phospho-D-ribosylamino)pyrimidin-4(3H)-one. GTP + 4 H2O <=> Formate + 2,5-Diamino-6-(5-phospho-D-ribosylamino)pyrimidin-4(3H)-one + 2 Orthophosphate (R00425, EC 3.5.4.25). Catalysed by 3,4-dihydroxy 2-butanone 4-phosphate synthase / GTP cyclohydrolase II: BJP65_04995.
  7,8-Dihydroneopterin => 7,8-Dihydroxanthopterin. 7,8-Dihydroneopterin + Oxygen <=> 7,8-Dihydroxanthopterin + Formate + Glycolaldehyde (R11037, EC 1.13.11.81). Catalysed by 7,8-dihydroneopterin aldolase/epimerase/oxygenase: BJP65_07090.
  7,8-Dihydroneopterin <=> 7,8-Dihydromonapterin (R11073, EC 5.1.99.8). Catalysed by 7,8-dihydroneopterin aldolase/epimerase/oxygenase: BJP65_07090.
  Dihydrofolate <=> Folate. Dihydrofolate + NAD+ <=> Folate + NADH + H+ (R02235, EC 1.5.1.3). Catalysed by dihydrofolate reductase: BJP65_03540.
  Folate => Tetrahydrofolate. Tetrahydrofolate + 2 NAD+ <=> Folate + 2 NADH + 2 H+ (R00937, EC 1.5.1.3). Catalysed by dihydrofolate reductase: BJP65_03540.
  Tetrahydrofolate <=> THF-L-glutamate. ATP + Tetrahydrofolate + L-Glutamate <=> ADP + Orthophosphate + THF-L-glutamate (R00942, EC 6.3.2.17). Catalysed by dihydrofolate synthase / folylpolyglutamate synthase: BJP65_00610.
  Folate => Tetrahydrofolate. Tetrahydrofolate + 2 NADP+ <=> Folate + 2 NADPH + 2 H+ (R00940, EC 1.5.1.3). Catalysed by dihydrofolate reductase: BJP65_03540.
  Dihydrofolate <=> Folate. Dihydrofolate + NADP+ <=> Folate + NADPH + H+ (R02236, EC 1.5.1.3). Catalysed by dihydrofolate reductase: BJP65_03540.
  7,8-Dihydrobiopterin => Tetrahydrobiopterin. Tetrahydrobiopterin + NADP+ <=> 7,8-Dihydrobiopterin + NADPH + H+ (R11765, EC 1.5.1.3). Catalysed by dihydrofolate reductase: BJP65_03540.
  Chorismate => 4-Amino-4-deoxychorismate. Chorismate + L-Glutamine <=> 4-Amino-4-deoxychorismate + L-Glutamate (R01716, EC 2.6.1.85). Catalysed by para-aminobenzoate synthetase component II: BJP65_08895; para-aminobenzoate synthetase component I: BJP65_00750.
  4-Amino-4-deoxychorismate => 4-Aminobenzoate. 4-Amino-4-deoxychorismate <=> 4-Aminobenzoate + Pyruvate (R05553, EC 4.1.3.38). Catalysed by 4-amino-4-deoxychorismate lyase: BJP65_13890.
  THF-polyglutamate <=> THF-polyglutamate. ATP + THF-polyglutamate(n) + L-Glutamate <=> ADP + Orthophosphate + THF-polyglutamate(n+1) (R04241, EC 6.3.2.17). Catalysed by dihydrofolate synthase / folylpolyglutamate synthase: BJP65_00610.
